Cardiolipin Biosynthesis CL(18:2(9Z,12Z)/16:1(9Z)/16:1(9Z)/22:5(4Z,7Z,10Z,13Z,16Z)) (PW300457)

Organism: Mus musculus
Category: Metabolic
Propagated by homology from PW218749

Summary:
Cardiolipin (CL) is an important component of the inner mitochondrial membrane where it constitutes about 20% of the total lipid composition. It is essential for the optimal function of numerous enzymes that are involved in mitochondrial energy metabolism (Wikipedia). Cardiolipin biosynthesis occurs mainly in the mitochondria, but there also exists an alternative synthesis route for CDP-diacylglycerol that takes place in the endoplasmic reticulum. This second route may supplement this pathway. All membrane-localized enzymes are coloured dark green in the image. First, dihydroxyacetone phosphate (or glycerone phosphate) from glycolysis is used by the cytosolic enzyme glycerol-3-phosphate dehydrogenase [NAD(+)] to synthesize sn-glycerol 3-phosphate. Second, the mitochondrial outer membrane enzyme glycerol-3-phosphate acyltransferase esterifies an acyl-group to the sn-1 position of sn-glycerol 3-phosphate to form 1-acyl-sn-glycerol 3-phosphate (lysophosphatidic acid or LPA). Third, the enzyme 1-acyl-sn-glycerol-3-phosphate acyltransferase converts LPA into phosphatidic acid (PA or 1,2-diacyl-sn-glycerol 3-phosphate) by esterifying an acyl-group to the sn-2 position of the glycerol backbone. PA is then transferred to the inner mitochondrial membrane to continue cardiolipin synthesis. Fourth, magnesium-dependent phosphatidate cytidylyltransferase catalyzes the conversion of PA into CDP-diacylglycerol. Fifth, CDP-diacylglycerol--glycerol-3-phosphate 3-phosphatidyltransferase synthesizes phosphatidylglycerophosphate (PGP). Sixth, phosphatidylglycerophosphatase and protein-tyrosine phosphatase dephosphorylates PGP to form phosphatidylglycerol (PG). Last, cardiolipin synthase catalyzes the synthesis of cardiolipin by transferring a phosphatidyl group from a second CDP-diacylglycerol to PG. It requires a divalent metal cation cofactor.

Reactions among these elements:
1. Dihydroxyacetone phosphate + NADH => Glycerol 3-phosphate + NAD; enzyme: Glycerol-3-phosphate dehydrogenase [NAD(+)], cytoplasmic (Gpd1)
2. Linoleoyl-CoA + Glycerol 3-phosphate => Coenzyme A + LysoPA(18:2(9Z,12Z)/0:0); enzyme: Glycerol-3-phosphate acyltransferase (Gpam), glycerol-3-phosphate acyltransferase
3. LysoPA(18:2(9Z,12Z)/0:0) + Palmitoleyl-CoA => PA(18:2(9Z,12Z)/16:1(9Z)) + Coenzyme A; enzyme: 1-Acyl-sn-glycerol-3-phosphate acyltransferase epsilon (Agpat5)
4. Cytidine triphosphate + PA(18:2(9Z,12Z)/16:1(9Z)) => Pyrophosphate + CDP-DG(18:2(9Z,12Z)/16:1(9Z)); enzyme: Phosphatidate cytidylyltransferase 2 (Cds2)
5. CDP-DG(18:2(9Z,12Z)/16:1(9Z)) + Glycerol 3-phosphate => PGP(18:2(9Z,12Z)/16:1(9Z)) + Cytidine monophosphate; enzyme: CDP-diacylglycerol--glycerol-3-phosphate 3-phosphatidyltransferase, mitochondrial (Pgs1)

Proteins:
Glycerol-3-phosphate dehydrogenase [NAD(+)], cytoplasmic (Gpd1, P13707); Glycerol-3-phosphate dehydrogenase [NAD(+)], cytoplasmic (Gpd1, Q5DTS5); 1-Acyl-sn-glycerol-3-phosphate acyltransferase epsilon (Agpat5, Q9D1E8); 1-acyl-sn-glycerol-3-phosphate acyltransferase epsilon (Agpat5, Q8CGN6); Phosphatidate cytidylyltransferase 2 (Cds2, Q99L43); Phosphatidate cytidylyltransferase 2 (Cds2, Q6NSU1); CDP-diacylglycerol--glycerol-3-phosphate 3-phosphatidyltransferase, mitochondrial (Pgs1, Q8BHF7); CDP-diacylglycerol--glycerol-3-phosphate 3-phosphatidyltransferase, mitochondrial (Pgs1, Q8R4R7); Phosphatidylglycerophosphatase and protein-tyrosine phosphatase 1 (Ptpmt1, Q66GT5); Phosphatidylglycerophosphatase and protein-tyrosine phosphatase 1 (Ptpmt1, Q9D622); Glycerol-3-phosphate acyltransferase; Cardiolipin synthase

Genes in the diagram:
Gpam, Crls1

Metabolites:
CDP-DG(16:1(9Z)/22:5(4Z,7Z,10Z,13Z,16Z)); CDP-DG(18:2(9Z,12Z)/16:1(9Z)); Coenzyme A; Cytidine monophosphate; Cytidine triphosphate; Dihydroxyacetone phosphate; Glycerol 3-phosphate; Hydrogen Ion; Linoleoyl-CoA; LysoPA(18:2(9Z,12Z)/0:0); NAD; NADH; PA(18:2(9Z,12Z)/16:1(9Z)); Palmitoleyl-CoA; PG(16:0/16:0); PGP(18:2(9Z,12Z)/16:1(9Z)); Phosphate; Pyrophosphate; Water